One subsystem of 1919250.0 (lanl/friendlyNets), a genome-scale metabolic model of Truepera sp. bin119: 18 reactions and 4 genes.
The model file names no subsystems; reactions are grouped by the subsystem or pathway that their identifiers have in BiGG, VMH, KEGG or MetaCyc, so a group may be only a fragment of its pathway.

- UDP-N-acetylglucosamine + H+ + HMA => UDP-3-O-(beta-hydroxymyristoyl)-N-acetylglucosamine + ACP in the cytosol. (R)-3-Hydroxytetradecanoly-[acyl-carrier-protein]:UDP-N-acetyl-glucosamine 3-O-(3-hydroxytetradecanoyl)transferase (EC 2.3.1.129), encoded by MCY4354708.1 or MCY4353696.1.
- UDP-3-O-(beta-hydroxymyristoyl)-N-acetylglucosamine + H2O <=> Acetate + UDP-3-O-(beta-hydroxymyristoyl)-D-glucosamine in the cytosol. UDP-3-O-[(3R)-3-hydroxymyristoyl]-N-acetylglucosamine amidohydrolase (EC 3.5.1.108), encoded by MCY4353699.1.
- UDP-3-O-(beta-hydroxymyristoyl)-D-glucosamine + HMA => UDP-2,3-bis(3-hydroxytetradecanoyl)glucosamine + ACP in the cytosol. (3R)-3-hydroxymyristoyl-[acyl-carrier protein]:UDP-3-O-[(3R)-3-hydroxymyristoyl]-alpha-D-glucosamine N-acetyltransferase (EC 2.3.1.191), encoded by MCY4353700.1.
- Lipid X + UDP-2,3-bis(3-hydroxytetradecanoyl)glucosamine => UDP + Lipid A disaccharide in the cytosol. UDP-2,3-bis(3-hydroxytetradecanoyl)glucosamine:2,3-bis-(3-hydroxytetradecanoyl)-alpha-D-glucosaminyl-1-phosphate 2,3-bis(3-hydroxytetradecanoyl)-glucosaminyltransferase (EC 2.4.1.182), no gene assigned.
- Lipid A disaccharide + ATP => Lipid IV(A) + ADP + H+ in the cytosol. ATP:2,3,2',3'-tetrakis(3-hydroxytetradecanoyl)-D-glucosaminyl-beta-D-1,6-glucosaminyl-alpha-phosphate 4-O'-phosphotransferase (EC 2.7.1.130), no gene assigned.
- CMP-KDO + Lipid IV(A) => CMP + H+ + KDO-lipid IV(A) in the cytosol. CMP-3-deoxy-D-manno-oct-2-ulosonate:lipid IVA 3-deoxy-D-manno-oct-2-ulosonate transferase (EC 2.4.99.12), no gene assigned.
- KDO-lipid IV(A) + CMP-KDO => CMP + H+ + kdo2-lipid iva in the cytosol. CMP-3-deoxy-D-manno-oct-2-ulosonate:(KDO)-lipid IVA 3-deoxy-D-manno-oct-2-ulosonate transferase (EC 2.4.99.13), no gene assigned.
- kdo2-lipid iva + Dodecanoyl-ACP => Lauroyl-KDO2-lipid IV(A) + ACP in the cytosol. Endotoxin Synthesis (lauroyl transferase) (EC 2.3.1.-, 2.3.1.241), no gene assigned.
- Lauroyl-KDO2-lipid IV(A) + Myristoyl-ACP => kdo2-lipid a + ACP in the cytosol. Endotoxin Synthesis (myristoyl transferase) (EC 2.3.1.-), no gene assigned.
- H2O + UDP-2,3-bis(3-hydroxytetradecanoyl)glucosamine => 2 H+ + UMP + Lipid X in the cytosol. UDP-2,3-bis[(3R)-3-hydroxymyristoyl]-alpha-D-glucosamine 2,3-bis[(3R)-3-hydroxymyristoyl]-beta-D-glucosaminyl 1-phosphate phosphohydrolase (EC 3.6.1.54), no gene assigned.
- H2O + Phosphoenolpyruvate + D-Arabinose5-phosphate => 3-Deoxy-D-manno-octulosonate8-phosphate + Phosphate in the cytosol. phosphoenolpyruvate:D-arabinose-5-phosphate C-(1-carboxyvinyl)transferase (phosphate-hydrolysing, 2-carboxy-2-oxoethyl-forming) (EC 2.5.1.55, 4.1.2.16), no gene assigned.
- H2O + 3-Deoxy-D-manno-octulosonate8-phosphate => KDO + Phosphate in the cytosol. 3-Deoxy-D-manno-octulosonate-8-phosphate 8-phosphohydrolase (EC 3.1.3.45), no gene assigned.
- CTP + KDO => PPi + H+ + CMP-KDO in the cytosol. CTP:3-deoxy-D-manno-octulosonate cytidylyltransferase (EC 2.7.7.38), no gene assigned.
- Sedoheptulose7-phosphate => D-Glycero-D-manno-heptose7-phosphate in the cytosol. D-glycero-beta-D-manno-heptose-7-phosphate aldose-ketose-isomerase (EC 5.3.1.28), no gene assigned.
- D-Glycero-D-manno-heptose7-phosphate + ATP => D-Glycero-D-manno-heptose1-7-bisphosphate + ADP + H+ in the cytosol. ATP:D-glycero-beta-D-manno-heptose 7-phosphate 1-phosphotransferase (EC 2.7.1.167), no gene assigned.
- H2O + D-Glycero-D-manno-heptose1-7-bisphosphate => D-Glycero-D-manno-heptose1-phosphate + Phosphate in the cytosol. D-glycero-beta-D-manno-heptose 1,7-bisphosphate 7-phosphohydrolase (EC 3.1.3.82), no gene assigned.
- ATP + D-Glycero-D-manno-heptose1-phosphate => ADP-D-glycero-D-manno-heptose + PPi in the cytosol. ATP:D-glycero-beta-D-manno-heptose 1-phosphate adenylyltransferase (EC 2.7.7.70), no gene assigned.
- ADP-D-glycero-D-manno-heptose => ADP-L-glycero-D-manno-heptose in the cytosol. ADP-D-glycero-D-manno-heptose 6-epimerase (EC 5.1.3.20), no gene assigned.

Subsystem: Lipopolysaccharide biosynthesis